A KEGG organism pathway
Organism: Streptomyces sp. JL1001 (Prokaryotes > Bacteria > Actinomycetota > Streptomyces)
Projected from a reference pathway through KEGG orthologs, so not all of it need apply to this organism.
Only part of this genome's gene assignments is listed here.

Reactions
- 2-Oxo-2,3-dihydrofuran-5-acetate => 3-Oxoadipate. 2-Oxo-2,3-dihydrofuran-5-acetate + H2O <=> 3-Oxoadipate (R02991, EC 3.1.1.24). Catalysed by 3-oxoadipate enol-lactonase / 4-carboxymuconolactone decarboxylase: pcaC (R1Y80_31040).
- 2-Carboxy-2,5-dihydro-5-oxofuran-2-acetate <=> 2-Oxo-2,3-dihydrofuran-5-acetate. 2-Carboxy-2,5-dihydro-5-oxofuran-2-acetate <=> 2-Oxo-2,3-dihydrofuran-5-acetate + CO2 (R03470, EC 4.1.1.44). Catalysed by 3-oxoadipate enol-lactonase / 4-carboxymuconolactone decarboxylase: pcaC.

Name of this pathway: Benzoate degradation - Streptomyces sp. JL1001
KEGG pathway stpj00362
Class: Metabolism > Xenobiotics biodegradation and metabolism
